A KEGG organism pathway
Organism: Bifidobacterium animalis RH (Prokaryotes > Bacteria > Actinomycetota > Bifidobacterium)
Genes are placed on KEGG's reference pathway by orthology. The organism may not use every step.

[Reactions]
- L-Tyrosine <=> 3-(4-Hydroxyphenyl)pyruvate. L-Tyrosine + 2-Oxoglutarate <=> 3-(4-Hydroxyphenyl)pyruvate + L-Glutamate (R00734, EC 2.6.1.1, 2.6.1.9). Catalysed by aspartate aminotransferase: EN10_01555; histidinol-phosphate aminotransferase: EN10_06215; aspartate aminotransferase: EN10_01300.
- 3,4-Dihydroxyphenylethyleneglycol <=> 3,4-Dihydroxymandelaldehyde. 3,4-Dihydroxyphenylethyleneglycol + NAD+ <=> 3,4-Dihydroxymandelaldehyde + NADH + H+ (R04880, EC 1.1.1.1). Catalysed by acetaldehyde dehydrogenase / alcohol dehydrogenase: EN10_01915.

This pathway is Tyrosine metabolism - Bifidobacterium animalis RH.
KEGG pathway banm00350
Class: Metabolism > Amino acid metabolism
